coenzyme A biosynthesis I (prokaryotic) in Eggerthella lenta DSM 2243
Subsystem of Generated by homology with MetaCyc database (JunGeng/Microbiota-D3), a genome-scale metabolic model of Eggerthella lenta DSM 2243. It holds 3 reactions and 2 genes.

reaction | equation | compartment | EC | gene rule | PMID
phosphopantothenoylcysteine synthetase | (R)-4'-phosphopantothenate + CTP + L-cysteine -> CMP + diphosphate + H+ + (R)-4'-phosphopantothenoyl-L-cysteine | system | 6.3.2.5 | coaBC | -
phosphopantothenoylcysteine decarboxylase;4'-phosphopantothenoylcysteine decarboxylase | H+ + (R)-4'-phosphopantothenoyl-L-cysteine -> CO2 + 4'-phosphopantetheine | system | 4.1.1.36 | coaBC | -
4'-phosphopantetheine adenylyltransferase;pantetheine-phosphate adenylyltransferase;4'-phosphopantotheine adenylyltransferase | ATP + 4'-phosphopantetheine + H+ -> 3'-dephospho-CoA + diphosphate | system | 2.7.7.3 | coaD | -